A KEGG organism pathway
Organism: Clostridium beijerinckii ATCC 35702 (Prokaryotes > Bacteria > Clostridia > Clostridium)
Projected from a reference pathway through KEGG orthologs, so not all of it need apply to this organism.

Genes:
Cbs_2569: DNA mismatch repair protein MutS [K03555]
Cbs_0946: recombination and DNA strand exchange inhibitor protein [K07456]
Cbs_2115: DNA mismatch repair protein MutS domain-containing protein [K07456]
mutL (Cbs_2565): DNA mismatch repair protein [K03572]
Cbs_0351: UvrD/REP helicase [K03657; EC 5.6.2.4]
Cbs_1339: UvrD/REP helicase [K03657; EC 5.6.2.4]
Cbs_2724: ATP-dependent DNA helicase replicase [K03657; EC 5.6.2.4]
Cbs_2947: UvrD/REP helicase [K03657; EC 5.6.2.4]
Cbs_3151: UvrD/REP helicase [K03657; EC 5.6.2.4]
Cbs_4782: helicase, putative [K03657; EC 5.6.2.4]
xseA (Cbs_1703): exodeoxyribonuclease VII large subunit [K03601; EC 3.1.11.6]
Cbs_1704: exonuclease VII, small subunit [K03602; EC 3.1.11.6]
Cbs_4321: single-stranded-DNA-specific exonuclease RecJ [K07462; EC 3.1.-.-]
Cbs_4878: single-strand binding protein [K03111]
Cbs_5085: single-strand binding protein [K03111]
dnaE (Cbs_4853): DNA polymerase III DnaE [K02337; EC 2.7.7.7]
Cbs_3203: DNA polymerase III, alpha subunit [K03763; EC 2.7.7.7]
Cbs_0002: DNA polymerase III subunit beta [K02338; EC 2.7.7.7]
Cbs_4951: DNA polymerase III subunits gamma and tau [K02343; EC 2.7.7.7]
holA (Cbs_0820): DNA polymerase III subunit delta [K02340; EC 2.7.7.7]
Cbs_0115: DNA polymerase III subunit delta' [K02341; EC 2.7.7.7]
Cbs_1013: exonuclease, RNase T and DNA polymerase III [K02342; EC 2.7.7.7]
ligA (Cbs_0352): NAD-dependent DNA ligase LigA [K01972; EC 6.5.1.2]

This pathway is Mismatch repair - Clostridium beijerinckii ATCC 35702.
KEGG pathway cbz03430
Class: Genetic Information Processing > Replication and repair

DNA mismatch repair (MMR) is a highly conserved biological pathway that plays a key role in maintaining genomic stability. MMR corrects DNA mismatches generated during DNA replication, thereby preventing mutations from becoming permanent in dividing cells. MMR also suppresses homologous recombination and was recently shown to play a role in DNA damage signaling. Defects in MMR are associated with genome-wide instability, predisposition to certain types of cancer including HNPCC, resistance to certain chemotherapeutic agents, and abnormalities in meiosis and sterility in mammalian systems. The Escherichia coli MMR pathway has been extensively studied and is well characterized. In E. coli, the mismatch-activated MutS-MutL-ATP complex licenses MutH to incise the nearest unmethylated GATC sequence. UvrD and an exonuclease generate a gap. This gap is filled by pol III and DNA ligase. The GATC sites are then methylated by Dam. Several human MMR proteins have been identified based on their homology to E. coli MMR proteins. These include human homologs of MutS and MutL. Although E. coli MutS and MutL proteins are homodimers, human MutS and MutL homologs are heterodimers. The role of hemimethylated dGATC sites as a signal for strand discrimination is not conserved from E. coli to human. Human MMR is presumed to be nick-directed in vivo, and is thought to discriminate daughter and template strands using a strand-specific nick.
